Biosynthesis of siderophore group nonribosomal peptides in Zea mays
Subsystem of v1 (niazchebuet/mazie_CH), a genome-scale metabolic model of Zea mays. It holds 3 reactions and 1 gene.
The model file names no subsystems; reactions are grouped by the subsystem or pathway that their identifiers have in BiGG, VMH, KEGG or MetaCyc, so a group may be only a fragment of its pathway.

1. Isochorismate pyruvate-hydrolase (R03037[q])
   H2O + Isochorismate -> Pyruvate + (2S,3S)-2,3-Dihydro-2,3-Dihydroxybenzoate  ( Mesophyll plastid)
   Genes: LOC107228385 [GRMZM2G362413]

2. isochorismate pyruvate-lyase (salicylate-forming) (R06602[q])
   Isochorismate <-> Pyruvate + Salicylate  ( Mesophyll plastid)

3. 2,3-dihydro-2,3-dihydroxybenzoate NAD+ oxidoreductase (R01505_mod[q])
   NAD + (2S,3S)-2,3-Dihydro-2,3-Dihydroxybenzoate -> NADH + H+ + 2-3-Dihydroxybenzoate  ( Mesophyll plastid)